Benzoate degradation - Halobacterium sp. BOL4-2
KEGG pathway habo00362
Organism: Halobacterium sp. BOL4-2 (Prokaryotes > Archaea > Methanobacteriota > Halobacterium)
The steps and any description are KEGG's general ones. This genome's genes are matched to them by orthology.
Only part of this genome's gene assignments is listed here.
Class: Metabolism > Xenobiotics biodegradation and metabolism

Reactions:
- 3-Oxoadipyl-CoA => Succinyl-CoA + Acetyl-CoA. Succinyl-CoA + Acetyl-CoA <=> CoA + 3-Oxoadipyl-CoA (R00829, EC 2.3.1.16). Catalysed by acetyl-CoA acyltransferase: JRZ79_08015.
- 3-Oxopimeloyl-CoA => Glutaryl-CoA. 3-Oxopimeloyl-CoA + CoA <=> Glutaryl-CoA + Acetyl-CoA (R05586, EC 2.3.1.16). Catalysed by acetyl-CoA acyltransferase: JRZ79_08015.
- Glutaryl-CoA => Crotonoyl-CoA. Glutaryl-CoA + Electron-transferring flavoprotein <=> Crotonoyl-CoA + Reduced electron-transferring flavoprotein + CO2 (R02488, EC 1.3.8.6). Catalysed by glutaryl-CoA dehydrogenase: JRZ79_09815.
- (S)-3-Hydroxybutanoyl-CoA => Acetoacetyl-CoA. (S)-3-Hydroxybutanoyl-CoA + NADP+ <=> Acetoacetyl-CoA + NADPH + H+ (R01976, EC 1.1.1.157). Catalysed by 3-hydroxybutyryl-CoA dehydrogenase: JRZ79_02625.
- Acetoacetyl-CoA => Acetyl-CoA. 2 Acetyl-CoA <=> CoA + Acetoacetyl-CoA (R00238, EC 2.3.1.16, 2.3.1.9). Catalysed by acetyl-CoA C-acetyltransferase: JRZ79_02605, JRZ79_03565; acetyl-CoA acyltransferase: JRZ79_08015.
